Path2Models BMID000000142016: Vitamin B6 metabolism
Organism: Sulfolobus islandicus (strain Y.N.15.51 / Yellowstone #2)
2 reactions and 4 genes.
The model assigns no subsystems; reactions are grouped by the KEGG pathway of their KEGG reaction, so a group may be only a fragment of its pathway. Arrows are two-way because the pipeline did not curate directions.

1. Pyridoxal 5-phosphate synthase, EC 4.3.3.6
   H(+) + pyridoxal 5'-phosphate + 3 H2O + L-glutamate + phosphate ⇌ D-ribulose 5-phosphate(2-) + L-glutamine zwitterion + D-glyceraldehyde 3-phosphate  (intracellular)
   Genes: pdxT [YN1551_1274] or pdxS [YN1551_1273]

2. O-Phospho-4-hydroxy-L-threonine phospho-lyase (adding water), EC 4.2.3.1
   H2O + 4-(phosphonooxy)-L-threonine ⇌ 4-hydroxy-L-threonine + phosphate  (intracellular)
   Genes: YN1551_RS05850 [YN1551_1198] or thrC [YN1551_1523]